CoA synthesis in Salmonella enterica subsp enterica serovar Montevideo str 366867
Subsystem of AGORA2 Salmonella enterica subsp enterica serovar Montevideo str 366867, a genome-scale metabolic model of Salmonella enterica subsp enterica serovar Montevideo str 366867, version 2.01. It holds 13 reactions and 12 genes.

1. ATP:Pantothenate 4-Phosphotransferase, EC 2.7.1.33
   ATP + pantetheine <=> ADP + H+ + Pantetheine 4-phosphate  (cytosol)
   Genes: 858314.3.4388_8.peg

2. Phosphopantetheine Adenylyltransferase (Ec 2.7.7.3)
   ATP + H+ + Pantetheine 4-phosphate => Dephospho-CoA + Diphosphate  (cytosol)
   Genes: 858314.3.1096_15.peg

3. Dephospho Coenzyme A Kinase, EC 2.7.1.24
   ATP + Dephospho-CoA => ADP + CoA + H+  (cytosol)
   Genes: 858314.3.3455_12.peg

4. 2 dehydropantoate formaldehyde lyase 3 methyl 2 oxobutanoate forming
   2-Dehydropantoate <=> 3-methyl-2-oxobutanoate + formaldehyde  (cytosol)
   Genes: SEEM867_RS00460

5. 3-methyl-2-oxobutanoate hydroxymethyltransferase, EC 2.1.2.11
   3-methyl-2-oxobutanoate + H2O + 5,10-Methylenetetrahydrofolate => 2-Dehydropantoate + 5,6,7,8-Tetrahydrofolate  (cytosol)
   Genes: 858314.3.3499.peg

6. 2-dehydropantoate 2-reductase, EC 1.1.1.169
   2-Dehydropantoate + H+ + NADPH => NADP+ + (R)-Pantoate  (cytosol)
   Genes: 858314.3.376.peg or 858314.3.4558.peg

7. pantothenate synthase, EC 6.3.2.1
   beta-alanine + ATP + (R)-Pantoate => AMP + H+ + (R)-Pantothenate + Diphosphate  (cytosol)
   Genes: 858314.3.3498.peg

8. Pantothenate Kinase, EC 2.7.1.33
   ATP + (R)-Pantothenate => D-4-Phosphopantothenate + ADP + H+  (cytosol)
   Genes: 858314.3.4388_8.peg

9. Phosphopantothenate-Cysteine Ligase, EC 6.3.2.-, 6.3.2.5
   D-4-Phosphopantothenate + ATP + L-cysteine => N-((R)-4-Phosphopantothenoyl)-L-cysteine + AMP + H+ + Diphosphate  (cytosol)
   Genes: SEEM867_RS05405

10. Phosphopantothenoylcysteine Decarboxylase, EC 4.1.1.36
   N-((R)-4-Phosphopantothenoyl)-L-cysteine + H+ => CO2 + Pantetheine 4-phosphate  (cytosol)
   Genes: 858314.3.1101.peg

11. (R)-4-Phosphopantothenate:L-Cysteine Ligase Ec:6.3.2.5
   D-4-Phosphopantothenate + CTP + L-cysteine => N-((R)-4-Phosphopantothenoyl)-L-cysteine + CMP + H+ + Diphosphate  (cytosol)
   Genes: 858314.3.1101.peg

12. acyl-carrier protein synthase, EC 2.7.8.7
   apoprotein + CoA => acyl carrier protein + H+ + adenosine 3,5-bismonophosphate(4-)  (cytosol)
   Genes: SEEM867_RS22250

13. [acyl-carrier-protein] phosphodiesterase, EC 3.1.4.14
   acyl carrier protein + H2O => apoprotein + H+ + Pantetheine 4-phosphate  (cytosol)
   Genes: SEEM867_RS01740